Chondroitin sulfate degradation in Bacteroides ovatus ATCC 8483
Subsystem of Bacteroides ovatus ATCC 8483 (Tharos-ux/miscoto_tp), a genome-scale metabolic model of Bacteroides ovatus ATCC 8483. It holds 9 reactions.

1. Chondroitin sulfate lyase ABC, CS_A, EC 4.2.2.20
   2 H2O + chondroitin sulfate A (GalNAc4S-GlcA) proteoglycan → 2 Dimer GalNAc4S-GlcA + Not degradable product CSABCPASE_A/B, Gal4S-Gal-Xyl-L-Ser-protein  (extracellular)

2. chondro-4-sulfatase, EC 3.1.6.9
   H2O + Dimer GalNAc4S-GlcA → H+ + sulfate + Dimer GalNAc-GlcA  (extracellular)

3. beta-glucuronidase/ chondroitinase, EC 3.2.1.31
   H2O + Dimer GalNAc-GlcA → N-acetyl-D-galactosamine + D-glucuronate  (extracellular)

4. Chondroitin sulfate lyase ABC, CS_B, EC 4.2.2.20
   2 H2O + chondroitin sulfate B / dermatan sulfate (IdoA2S-GalNAc4S) proteoglycan → Dimer GalNAc4S-GlcA + Dimer GalNAc4S-IdoA2S + Not degradable product CSABCPASE_A/B, Gal4S-Gal-Xyl-L-Ser-protein  (extracellular)

5. chondro-4-sulfatase, EC 3.1.6.9
   H2O + Dimer GalNAc4S-IdoA2S → H+ + sulfate + Dimer GalNAc-IdoA2S  (extracellular)

6. Iduronate 2-sulfatase, EC 3.1.6.13
   H2O + Dimer GalNAc-IdoA2S → H+ + sulfate + Dimer GalNAc-IdoA  (extracellular)

7. L-iduronidase, EC 3.2.1.76
   H2O + Dimer GalNAc-IdoA → N-acetyl-D-galactosamine + L-iduronate  (extracellular)

8. Chondroitin sulfate lyase ABC, CS_C, EC 4.2.2.20
   2 H2O + chondroitin sulfate C (GalNAc6S-GlcA) proteoglycan → 2 Dimer GalNAc6S-GlcA + Not degradable product CSABCPASE_C, Gal6S-Gal-Xyl-L-Ser-protein  (extracellular)

9. chondro-6-sulfatase, EC 3.1.6.4
   H2O + Dimer GalNAc6S-GlcA → H+ + sulfate + Dimer GalNAc-GlcA  (extracellular)